Fatty acid biosynthesis in Saccharomyces cerevisiae S288C
Subsystem of Model Exported from COBRA Toolbox (hongzhonglu/yeast_GEM_multi_omics_analysis), a genome-scale metabolic model of Saccharomyces cerevisiae S288C. It holds 26 reactions and 10 genes.

- acetyl-CoA + ACP1 <=> acetyl-ACP + CoA in the cytoplasm. acetyl-CoA ACP transacylase, encoded by ACP1.
- acetyl-CoA + ATP + bicarbonate => ADP + H+ + malonyl-CoA + phosphate in the cytoplasm. acetyl-CoA carboxylase, reaction, encoded by BPL1 and ACC1.
- acetyl-CoA + 21 H+ + 7 malonyl-CoA + 14 NADPH => 7 CO2 + 7 CoA + 7 H2O + 14 NADP(+) + palmitoyl-CoA in the cytoplasm. fatty-acyl-CoA synthase (n-C16:0CoA), encoded by FAS1 and FAS2.
- acetyl-CoA + 24 H+ + 8 malonyl-CoA + 16 NADPH => 8 CO2 + 8 CoA + 8 H2O + 16 NADP(+) + stearoyl-CoA in the cytoplasm. fatty-acyl-CoA synthase (n-C18:0CoA), encoded by FAS1 and FAS2.
- ATP + CoA + decanoate <=> AMP + decanoyl-CoA + diphosphate in the cytoplasm. fatty-acid--CoA ligase (decanoate), encoded by FAA2.
- ATP + CoA + laurate <=> AMP + diphosphate + lauroyl-CoA in the cytoplasm. fatty-acid--CoA ligase (dodecanoate), encoded by FAA2.
- ATP + CoA + palmitate <=> AMP + diphosphate + palmitoyl-CoA in the cytoplasm. fatty-acid--CoA ligase (hexadecanoate), encoded by FAA2.
- ATP + CoA + octanoate <=> AMP + diphosphate + octanoyl-CoA in the cytoplasm. fatty-acid--CoA ligase (octanoate), encoded by FAA2.
- ATP + CoA + myristate <=> AMP + diphosphate + myristoyl-CoA in the cytoplasm. fatty-acid--CoA ligase (tetradecanoate), encoded by FAA2.
- malonyl-CoA + ACP1 <=> carboxyacetyl-ACP + CoA in the cytoplasm. malonyl-CoA-ACP transacylase, encoded by ACP1 and MCT1.
- CoA + ATP + laurate <=> lauroyl-CoA + AMP + diphosphate in the cytoplasm. fatty-acid--CoA ligase (dodecanoate), ER membrane, encoded by FAA1.
- CoA + ATP + myristate <=> myristoyl-CoA + AMP + diphosphate in the cytoplasm. fatty-acid--CoA ligase (tetradecanoate), ER membrane, encoded by FAA4 or FAA1.
- CoA + ATP + palmitate <=> palmitoyl-CoA + AMP + diphosphate in the cytoplasm. fatty-acid--CoA ligase (hexadecanoate), ER membrane, encoded by FAA4 or FAA1.
- CoA + ATP + palmitoleate <=> palmitoleoyl-CoA(4-) + AMP + diphosphate in the cytoplasm. fatty-acid--CoA ligase (hexadecenoate), ER membrane, encoded by FAA4 or FAA1.
- CoA + ATP + stearate <=> stearoyl-CoA + AMP + diphosphate in the cytoplasm. fatty-acid--CoA ligase (octadecanoate), ER membrane, encoded by FAA4 or FAA1.
- CoA + ATP + oleate <=> oleoyl-CoA + AMP + diphosphate in the cytoplasm. fatty-acid--CoA ligase (octadecenoate), ER membrane, encoded by FAA4 or FAA1.
- CoA + ATP + laurate <=> diphosphate + AMP + lauroyl-CoA in the cytoplasm. fatty-acid--CoA ligase (dodecanoate), lipid particle, encoded by FAA1.
- CoA + ATP + myristate <=> diphosphate + AMP + myristoyl-CoA in the cytoplasm. fatty-acid--CoA ligase (tetradecanoate), lipid particle, encoded by FAA4 or FAA1.
- CoA + ATP + palmitate <=> diphosphate + AMP + palmitoyl-CoA in the cytoplasm. fatty-acid--CoA ligase (hexadecanoate), lipid particle, encoded by FAA4 or FAA1.
- CoA + ATP + palmitoleate <=> diphosphate + AMP + palmitoleoyl-CoA(4-) in the cytoplasm. fatty-acid--CoA ligase (hexadecenoate), lipid particle, encoded by FAA4 or FAA1.
- CoA + ATP + stearate <=> diphosphate + AMP + stearoyl-CoA in the cytoplasm. fatty-acid--CoA ligase (octadecanoate), lipid particle, encoded by FAA4 or FAA1.
- CoA + ATP + oleate <=> diphosphate + AMP + oleoyl-CoA in the cytoplasm. fatty-acid--CoA ligase (octadecenoate), lipid particle, encoded by FAA4 or FAA1.
- ATP + CoA + palmitoleate <=> AMP + diphosphate + palmitoleoyl-CoA(4-) in the cytoplasm. fatty-acid--CoA ligase (hexadecenoate), peroxisome, encoded by FAA2.
- ATP + CoA + stearate <=> AMP + diphosphate + stearoyl-CoA in the cytoplasm. fatty-acid--CoA ligase (octadecanoate), peroxisome, encoded by FAA2.
- ATP + CoA + oleate <=> AMP + diphosphate + oleoyl-CoA in the cytoplasm. fatty-acid--CoA ligase (octadecenoate), peroxisome, encoded by FAA2.
- ATP + CoA + (9Z,12Z)-octadecadienoate => AMP + diphosphate + trans-2,cis-9-octadecadienoyl-CoA in the cytoplasm. long-chain-fatty-acid---CoA ligase, encoded by FAA1 or FAA2 or FAA4 or FAA3. metabolites observed in metabolomics data (PR #156)

Genes: ACP1, BPL1, ACC1, FAA2, MCT1, FAS1, FAS2, FAA1, FAA4, FAA3